Tyrosine, Tryptophan, and Phenylalanine Metabolism in Escherichia coli str. K-12 substr. MG1655
Subsystem of iJR904 (mtefagh/sparseQFCA.jl), a genome-scale metabolic model of Escherichia coli str. K-12 substr. MG1655. It holds 4 reactions and 3 genes.
The model file names no subsystems; reactions are grouped by the subsystem or pathway that their identifiers have in BiGG, VMH, KEGG or MetaCyc, so a group may be only a fragment of its pathway.

1. Tryptophan synthase (indoleglycerol phosphate) (TRPS3), EC 4.1.2.8, 4.2.1.20
   C'-(3-Indolyl)-glycerol 3-phosphate -> Glyceraldehyde 3-phosphate + Indole  (cytosol)
   Genes: trpA and trpB

2. Tryptophan synthase (indole) (TRPS2), EC 4.2.1.122, 4.2.1.20
   Indole + L-Serine -> H2O + L-Tryptophan  (cytosol)
   Genes: trpA and trpB

3. Tryptophanase (L-tryptophan) (TRPAS2), EC 4.1.99.1
   H2O + L-Tryptophan <-> Indole + Ammonium + Pyruvate  (cytosol)
   Genes: tnaA

4. Tryptophan synthase (indoleglycerol phosphate) (TRPS1), EC 4.2.1.20
   C'-(3-Indolyl)-glycerol 3-phosphate + L-Serine -> Glyceraldehyde 3-phosphate + H2O + L-Tryptophan  (cytosol)
   Genes: trpA and trpB